# Cardiolipin Biosynthesis CL(18:1(9Z)/20:5(5Z,8Z,11Z,14Z,17Z)/20:3(11Z,14Z,17Z)/16:0) (SMP0215828)

Organism: Homo sapiens
Category: Metabolite Pathway / Metabolic

## Description
Cardiolipin (CL) is an important component of the inner mitochondrial membrane where it constitutes about 20% of the total lipid composition. It is essential for the optimal function of numerous enzymes that are involved in mitochondrial energy metabolism (Wikipedia). Cardiolipin biosynthesis occurs mainly in the mitochondria, but there also exists an alternative synthesis route for CDP-diacylglycerol that takes place in the endoplasmic reticulum. This second route may supplement this pathway. All membrane-localized enzymes are coloured dark green in the image. First, dihydroxyacetone phosphate (or glycerone phosphate) from glycolysis is used by the cytosolic enzyme glycerol-3-phosphate dehydrogenase [NAD(+)] to synthesize sn-glycerol 3-phosphate. Second, the mitochondrial outer membrane enzyme glycerol-3-phosphate acyltransferase esterifies an acyl-group to the sn-1 position of sn-glycerol 3-phosphate to form 1-acyl-sn-glycerol 3-phosphate (lysophosphatidic acid or LPA). Third, the enzyme 1-acyl-sn-glycerol-3-phosphate acyltransferase converts LPA into phosphatidic acid (PA or 1,2-diacyl-sn-glycerol 3-phosphate) by esterifying an acyl-group to the sn-2 position of the glycerol backbone. PA is then transferred to the inner mitochondrial membrane to continue cardiolipin synthesis. Fourth, magnesium-dependent phosphatidate cytidylyltransferase catalyzes the conversion of PA into CDP-diacylglycerol. Fifth, CDP-diacylglycerol--glycerol-3-phosphate 3-phosphatidyltransferase synthesizes phosphatidylglycerophosphate (PGP). Sixth, phosphatidylglycerophosphatase and protein-tyrosine phosphatase dephosphorylates PGP to form phosphatidylglycerol (PG). Last, cardiolipin synthase catalyzes the synthesis of cardiolipin by transferring a phosphatidyl group from a second CDP-diacylglycerol to PG. It requires a divalent metal cation cofactor.

## Reactions among these elements
1. Dihydroxyacetone phosphate + NADH => Glycerol 3-phosphate + NAD; catalyst: Glycerol-3-phosphate dehydrogenase [NAD(+)], cytoplasmic (GPD1)
2. CDP-DG(18:1(9Z)/20:5(5Z,8Z,11Z,14Z,17Z)) + Glycerol 3-phosphate => PGP(18:1(9Z)/20:5(5Z,8Z,11Z,14Z,17Z)) + Cytidine monophosphate; catalyst: CDP-diacylglycerol--glycerol-3-phosphate 3-phosphatidyltransferase, mitochondrial
3. Oleoyl-CoA + Glycerol 3-phosphate => Coenzyme A + LysoPA(18:1(9Z)/0:0); catalyst: Glycerol-3-phosphate acyltransferase (GPAM), glycerol-3-phosphate acyltransferase
4. LysoPA(18:1(9Z)/0:0) + Eicosapentaenoyl-CoA => Coenzyme A + PA(18:1(9Z)/20:5(5Z,8Z,11Z,14Z,17Z)); catalyst: 1-Acyl-sn-glycerol-3-phosphate acyltransferase epsilon

## Proteins
Glycerol-3-phosphate dehydrogenase [NAD(+)], cytoplasmic (GPD1, P21695); 1-Acyl-sn-glycerol-3-phosphate acyltransferase epsilon (AGPAT5, Q9NUQ2); Phosphatidate cytidylyltransferase 2 (CDS2, O95674); CDP-diacylglycerol--glycerol-3-phosphate 3-phosphatidyltransferase, mitochondrial (PGS1, Q32NB8); Phosphatidylglycerophosphatase and protein-tyrosine phosphatase 1 (PTPMT1, Q8WUK0); Cardiolipin synthase (CRLS1, Q9UJA2); Glycerol-3-phosphate acyltransferase

## Genes in the diagram
GPAM

## Metabolites
CDP-DG(18:1(9Z)/20:5(5Z,8Z,11Z,14Z,17Z)); Coenzyme A; Cytidine monophosphate; Cytidine triphosphate; Dihydroxyacetone phosphate; Eicosapentaenoyl-CoA; Glycerol 3-phosphate; Hydrogen Ion; LysoPA(18:1(9Z)/0:0); NAD; NADH; Oleoyl-CoA; PA(18:1(9Z)/20:5(5Z,8Z,11Z,14Z,17Z)); PG(16:0/16:0); PGP(18:1(9Z)/20:5(5Z,8Z,11Z,14Z,17Z)); Phosphate; Pyrophosphate; Water

## References
PMID 16678169, PMID 21173190, PMID 22409430, PMID 18238778, PMID 24549054, PMID 7772607, PMID 14702039, PMID 17974005